filtered-Reactions.tbl (DriesClose/Validation-PaRMMoSaHN): adenosine deoxyribonucleotides de novo biosynthesis II
Organism: an organism or community that the file does not name
21 reactions and 4 genes.

1. ATP:2'-deoxy-5-hydroxymethylcytidine-5'-diphosphate phosphotransferase, EC 2.7.4.6
   ATP + 2'-Deoxy-5-hydroxymethylcytidine-5'-diphosphate ⇌ ADP + 2'-Deoxy-5-hydroxymethylcytidine-5'-triphosphate  (cytosol)
   Genes: HFBJIN_01030

2. ATP:UDP phosphotransferase, EC 2.7.4.6
   ATP + UDP ⇌ ADP + UTP  (cytosol)
   Genes: HFBJIN_01030

3. Anaerobic Uridine desoxribonucleotide-triphosphate reductase, EC 1.1.98.6
   H+ + Formate + UTP → H2O + CO2 + dUTP  (cytosol)
   Genes: HFBJIN_00385

4. ATP:dUDP phosphotransferase, EC 2.7.4.6
   ATP + dUDP ⇌ ADP + dUTP  (cytosol)
   Genes: HFBJIN_01030

5. ATP:GDP phosphotransferase, EC 2.7.4.6
   ATP + GDP ⇌ ADP + GTP  (cytosol)
   Genes: HFBJIN_01030

6. ATP:nucleoside-diphosphate phosphotransferase, EC 2.7.4.6
   ATP + NDP ⇌ ADP + NTP  (cytosol)
   Genes: HFBJIN_01030

7. ATP:CDP phosphotransferase, EC 2.7.4.6
   ATP + CDP ⇌ ADP + CTP  (cytosol)
   Genes: HFBJIN_01030

8. Anaerobic Cytosine desoxribonucleotide-triphosphate reductase, EC 1.1.98.6
   H+ + Formate + CTP → H2O + CO2 + dCTP  (cytosol)
   Genes: HFBJIN_00385

9. ATP:dCDP phosphotransferase, EC 2.7.4.6
   ATP + dCDP ⇌ ADP + dCTP  (cytosol)
   Genes: HFBJIN_01030

10. ATP:IDP phosphotransferase, EC 2.7.4.6
   ATP + IDP ⇌ ADP + ITP  (cytosol)
   Genes: HFBJIN_01030

11. ATP:dTDP phosphotransferase, EC 2.7.4.6
   ATP + dTDP ⇌ ADP + TTP  (cytosol)
   Genes: HFBJIN_01030

12. ATP:dIDP phosphotransferase, EC 2.7.4.6
   ATP + dIDP ⇌ ADP + dITP  (cytosol)
   Genes: HFBJIN_01030

13. Anaerobic Adenosine desoxribonucleotide-triphosphate reductase, EC 1.1.98.6
   H+ + ATP + Formate → H2O + CO2 + dATP  (cytosol)
   Genes: HFBJIN_00385

14. ATP:dADP phosphotransferase, EC 2.7.4.6
   ATP + dADP ⇌ ADP + dATP  (cytosol)
   Genes: HFBJIN_01030

15. Anaerobic Guanine desoxribonucleotide-triphosphate reductase, EC 1.1.98.6
   H+ + Formate + GTP → H2O + CO2 + dGTP  (cytosol)
   Genes: HFBJIN_00385

16. ATP:dGDP phosphotransferase, EC 2.7.4.6
   ATP + dGDP ⇌ ADP + dGTP  (cytosol)
   Genes: HFBJIN_01030

17. 2'-Deoxyadenosine 5'-diphosphate:oxidized-thioredoxin 2'-oxidoreductase, EC 1.17.4.1
   ADP + trdrd → H2O + dADP + trdox  (cytosol)
   Genes: HFBJIN_01145 and HFBJIN_01150

18. 2'-Deoxyribonucleoside diphosphate:oxidized-thioredoxin 2'-oxidoreductase, EC 1.17.4.1
   H2O + trdox + 2'-Deoxyribonucleoside diphosphate ⇌ trdrd + Ribonucleoside diphosphate  (cytosol)
   Genes: HFBJIN_01145 and HFBJIN_01150

19. 2'-Deoxyguanosine 5'-diphosphate:oxidized-thioredoxin 2'-oxidoreductase, EC 1.17.4.1
   GDP + trdrd → H2O + dGDP + trdox  (cytosol)
   Genes: HFBJIN_01145 and HFBJIN_01150

20. 2'-Deoxyuridine 5'-diphosphate:oxidized-thioredoxin 2'-oxidoreductase, EC 1.17.4.1
   UDP + trdrd → H2O + dUDP + trdox  (cytosol)
   Genes: HFBJIN_01145 and HFBJIN_01150

21. 2'-Deoxycytidine diphosphate:oxidized-thioredoxin 2'-oxidoreductase, EC 1.17.4.1
   CDP + trdrd → H2O + dCDP + trdox  (cytosol)
   Genes: HFBJIN_01145 and HFBJIN_01150